One subsystem of AGORA2 Helicobacter pylori GAM252T, a genome-scale metabolic model of Helicobacter pylori GAM252T, version 2.01: 3 reactions and 3 genes.
Reactions are grouped by the subsystem they have in other AGORA2 strains.

1. Adenine Phosphoribosyltransferase, EC 2.4.2.7, 2.4.2.8
   Adenine + 5-Phospho-alpha-D-ribose 1-diphosphate -> AMP + Diphosphate  (cytoplasm)
   Genes: WP_001006105.1 or HMPREF1414_RS04405

2. Guanine Phosphoribosyltransferase, EC 2.4.2.22, 2.4.2.7, 2.4.2.8
   Guanine + 5-Phospho-alpha-D-ribose 1-diphosphate -> GMP + Diphosphate  (cytoplasm)
   Genes: HMPREF1414_RS03355

3. Hypoxanthine Phosphoribosyltransferase (Hypoxanthine), EC 2.4.2.8
   Hypoxanthine + 5-Phospho-alpha-D-ribose 1-diphosphate -> IMP + Diphosphate  (cytoplasm)

Subsystem: Nucleotide salvage pathway